One subsystem of AGORA2 Sarcina nov ERR2221284, a genome-scale metabolic model of Sarcina nov ERR2221284, version 2.01: 4 reactions and 5 genes.

1. Dimethylallyltranstransferase, EC 2.5.1.1
   Dimethylallyl diphosphate + Isopentenyl diphosphate -> Geranyl diphosphate + Diphosphate  (cytosol)
   Genes: unknown genes and ERR2221284.contigs.RAST.CDS.1121

2. Geranyltranstransferase, EC 2.5.1.10
   Geranyl diphosphate + Isopentenyl diphosphate -> Farnesyl diphosphate + Diphosphate  (cytosol)
   Genes: ERR2221284.contigs.RAST.CDS.1121 and unknown genes

3. Farnesyltranstransferase, EC 2.5.1.29
   Farnesyl diphosphate + Isopentenyl diphosphate -> 2-trans,6-trans,10-trans-geranylgeranyl diphosphate(3-) + Diphosphate  (cytosol)
   Genes: ERR2221284.contigs.RAST.CDS.1575 or ERR2221284.contigs.RAST.CDS.1587

4. Farnesyltranstransferase (Trans, Trans, Cis-Geranylgeranyl Diphosphate-Generating), EC 2.5.1.-
   Farnesyl diphosphate + Isopentenyl diphosphate -> Diphosphate + trans,trans,cis-Geranylgeranyl diphosphate  (cytosol)
   Genes: ERR2221284.contigs.RAST.CDS.893 or ERR2221284.contigs.RAST.CDS.1675

Genes: ERR2221284.contigs.RAST.CDS.1121, ERR2221284.contigs.RAST.CDS.1575, ERR2221284.contigs.RAST.CDS.1587, ERR2221284.contigs.RAST.CDS.893, ERR2221284.contigs.RAST.CDS.1675

Subsystem: Cholesterol metabolism